sulfur oxidation IV (intracellular sulfur) in an organism or community that the file does not name
Subsystem of B. burgdorferi B31 (pjgwynne/iBB151), a genome-scale metabolic model of an organism or community that the file does not name. It holds 6 reactions and 1 gene.
The model file names no subsystems; reactions are grouped by the subsystem or pathway that their identifiers have in BiGG, VMH, KEGG or MetaCyc, so a group may be only a fragment of its pathway.

1. multifunction nucleotide (deoxy)ribosyl transferase (ADE_DRT), EC 2.4.2.6
   2'deoxyguanosine + adenine → 2'-deoxyadenosine + guanine  (cytosol)
   Genes: BB_0426
   KEGG R04168
   Note: see lawrence et al 2009, doi: 10.1111/j.1365-2958.2009.06740.x

2. multifunction nucleotide (deoxy)ribosyl transferase (HXA_DRT), EC 2.4.2.6
   2'-deoxyadenosine + hypoxanthine → deoxyinosine + adenine  (cytosol)
   Genes: BB_0426
   KEGG R04168
   Note: see lawrence et al 2009, doi: 10.1111/j.1365-2958.2009.06740.x

3. multifunction nucleotide (deoxy)ribosyl transferase (IDEA_DRT), EC 2.4.2.6
   deoxyinosine + adenine → 2'-deoxyadenosine + hypoxanthine  (cytosol)
   Genes: BB_0426
   KEGG R04168
   Note: see lawrence et al 2009, doi: 10.1111/j.1365-2958.2009.06740.x

4. multifunction nucleotide (deoxy)ribosyl transferase (GUA_DRT), EC 2.4.2.6
   2'-deoxyadenosine + guanine → 2'deoxyguanosine + adenine  (cytosol)
   Genes: BB_0426
   KEGG R04168
   Note: see lawrence et al 2009, doi: 10.1111/j.1365-2958.2009.06740.x

5. multifunction nucleotide (deoxy)ribosyl transferase (HXG_DRT), EC 2.4.2.6
   2'deoxyguanosine + hypoxanthine → deoxyinosine + guanine  (cytosol)
   Genes: BB_0426
   KEGG R04168
   Note: see lawrence et al 2009, doi: 10.1111/j.1365-2958.2009.06740.x

6. multifunction nucleotide (deoxy)ribosyl transferase (IDEG_DRT), EC 2.4.2.6
   deoxyinosine + guanine → 2'deoxyguanosine + hypoxanthine  (cytosol)
   Genes: BB_0426
   KEGG R04168
   Note: see lawrence et al 2009, doi: 10.1111/j.1365-2958.2009.06740.x